A KEGG organism pathway
Organism: Amycolatopsis thermalba (Prokaryotes > Bacteria > Actinomycetota > Amycolatopsis)
Genes are placed on KEGG's reference pathway by orthology. The organism may not use every step.
Only part of this genome's gene assignments is listed here.

Reaction sequence 1
1. UMP <=> UDP. ATP + UMP <=> ADP + UDP (R00158, EC 2.7.4.22). Catalysed by uridylate kinase: pyrH (L1857_10885).
2. UDP <=> UTP. ATP + UDP <=> ADP + UTP (R00156, EC 2.7.4.6). Catalysed by nucleoside-diphosphate kinase: ndk (L1857_11530).
3. UTP => CTP. ATP + UTP + Ammonia <=> ADP + Orthophosphate + CTP (R00571, EC 6.3.4.2). Catalysed by CTP synthase: L1857_16290. Alternatively: ATP + UTP + L-Glutamine + H2O <=> ADP + Orthophosphate + CTP + L-Glutamate (R00573, EC 6.3.4.2). Catalysed by CTP synthase: L1857_16290.
4. CTP <=> CDP. ATP + CDP <=> ADP + CTP (R00570, EC 2.7.4.6). Catalysed by nucleoside-diphosphate kinase: ndk.

Reaction sequence 2 (genes listed for only part of it)
1. UDP <=> dUDP. Reaction R02018.
2. dUDP <=> dUTP. ATP + dUDP <=> ADP + dUTP (R02331, EC 2.7.4.6). Catalysed by nucleoside-diphosphate kinase: ndk.
3. dUTP => dUMP. dUTP + H2O <=> dUMP + Diphosphate (R02100, EC 3.6.1.23). Catalysed by dUTP diphosphatase: dut (L1857_26645).
4. dUMP => dTMP. 5,10-Methylenetetrahydrofolate + dUMP + NADPH + H+ <=> Tetrahydrofolate + dTMP + NADP+ (R06613, EC 2.1.1.148). Catalysed by thymidylate synthase (FAD): thyX (L1857_15120).
5. dTMP => dTDP. Reaction R02094.
6. dTDP <=> dTTP. ATP + dTDP <=> ADP + dTTP (R02093, EC 2.7.4.6). Catalysed by nucleoside-diphosphate kinase: ndk.

Reaction sequence 3 (genes listed for only part of it)
1. IMP => N6-(1,2-Dicarboxyethyl)-AMP. Reaction R01135.
2. N6-(1,2-Dicarboxyethyl)-AMP => AMP. N6-(1,2-Dicarboxyethyl)-AMP <=> Fumarate + AMP (R01083, EC 4.3.2.2). Catalysed by adenylosuccinate lyase: purB (L1857_01235).
3. AMP <=> ADP. ATP + AMP <=> 2 ADP (R00127, EC 2.7.4.3). Catalysed by adenylate kinase: L1857_05910.
4. ADP <=> ATP. ATP + NDP <=> ADP + Nucleoside triphosphate (R00331, EC 2.7.4.6). Catalysed by nucleoside-diphosphate kinase: ndk.

Reaction sequence 4 (genes listed for only part of it)
1. AMP => IMP. Reaction R00181.
2. IMP => Inosine. IMP + H2O <=> Inosine + Orthophosphate (R01126, EC 3.1.3.5). Catalysed by 5'-nucleotidase: L1857_01570; 5'-nucleotidase: L1857_33975.
3. From the substrate of step 1: AMP => Adenosine. AMP + H2O <=> Adenosine + Orthophosphate (R00183, EC 3.1.3.5). Catalysed by 5'-nucleotidase: L1857_01570; 5'-nucleotidase: L1857_33975.
4. Adenosine => Inosine. Adenosine + H2O <=> Inosine + Ammonia (R01560, EC 3.5.4.4). Catalysed by purine-nucleoside/S-methyl-5'-thioadenosine phosphorylase / adenosine deaminase: pgeF (L1857_15445).
5. Inosine <=> Hypoxanthine. Inosine + Orthophosphate <=> Hypoxanthine + alpha-D-Ribose 1-phosphate (R01863, EC 2.4.2.1). Catalysed by purine-nucleoside/S-methyl-5'-thioadenosine phosphorylase / adenosine deaminase: pgeF.
6. Hypoxanthine => Xanthine. Hypoxanthine + NAD+ + H2O <=> Xanthine + NADH + H+ (R01768, EC 1.17.1.4). Catalysed by xanthine dehydrogenase YagT iron-sulfur-binding subunit: L1857_12475, L1857_29560.
7. Xanthine => Urate. Xanthine + NAD+ + H2O <=> Urate + NADH + H+ (R02103, EC 1.17.1.4). Catalysed by xanthine dehydrogenase YagT iron-sulfur-binding subunit: L1857_12475, L1857_29560.

Reaction sequence 5 (genes listed for only part of it)
1. IMP => Xanthosine 5'-phosphate. Reaction R01130.
2. Xanthosine 5'-phosphate => GMP. ATP + Xanthosine 5'-phosphate + Ammonia <=> AMP + Diphosphate + GMP (R01230, EC 6.3.5.2). Catalysed by GMP synthase (glutamine-hydrolysing): guaA (L1857_06285). Alternatively: ATP + Xanthosine 5'-phosphate + L-Glutamine + H2O <=> AMP + Diphosphate + GMP + L-Glutamate (R01231, EC 6.3.5.2). Catalysed by GMP synthase (glutamine-hydrolysing): guaA.
3. GMP <=> GDP. ATP + GMP <=> ADP + GDP (R00332, EC 2.7.4.8). Catalysed by guanylate kinase: gmk (L1857_23570).
4. GDP <=> GTP. ATP + GDP <=> ADP + GTP (R00330, EC 2.7.4.6). Catalysed by nucleoside-diphosphate kinase: ndk.

Reaction sequence 6 (genes listed for only part of it)
1. ADP => dADP. Reaction R02017.
2. dADP <=> dATP. ATP + dADP <=> ADP + dATP (R01137, EC 2.7.4.6). Catalysed by nucleoside-diphosphate kinase: ndk.
3. New starting compound: GDP => dGDP. Reaction R02019.
4. dGDP <=> dGTP. ATP + dGDP <=> ADP + dGTP (R01857, EC 2.7.4.6). Catalysed by nucleoside-diphosphate kinase: ndk.
5. New starting compound: CDP => dCDP. Reaction R02024.
6. dCDP <=> dCTP. ATP + dCDP <=> ADP + dCTP (R02326, EC 2.7.4.6). Catalysed by nucleoside-diphosphate kinase: ndk.
7. New starting compound: UDP <=> dUDP. Reaction R02018.
8. dUDP <=> dUTP. Reaction R02331 (ndk), as in step 2 of reaction sequence 2.

Reaction sequence 7 (genes listed for only part of it)
1. GMP => Guanosine. GMP + H2O <=> Guanosine + Orthophosphate (R01227, EC 3.1.3.5). Catalysed by 5'-nucleotidase: L1857_01570; 5'-nucleotidase: L1857_33975.
2. Guanosine <=> Guanine. Guanosine + Orthophosphate <=> Guanine + alpha-D-Ribose 1-phosphate (R02147, EC 2.4.2.1). Catalysed by purine-nucleoside/S-methyl-5'-thioadenosine phosphorylase / adenosine deaminase: pgeF.
3. Guanine => Xanthine. Reaction R01676.
4. Xanthine => Urate. Reaction R02103 (L1857_12475, L1857_29560), as in step 7 of reaction sequence 4.

Further reactions
* Adenine <=> AMP. AMP + Diphosphate <=> Adenine + 5-Phospho-alpha-D-ribose 1-diphosphate (R00190, EC 2.4.2.7). Catalysed by adenine phosphoribosyltransferase: L1857_17260.
* Hypoxanthine => IMP. IMP + Diphosphate <=> Hypoxanthine + 5-Phospho-alpha-D-ribose 1-diphosphate (R01132, EC 2.4.2.8). Catalysed by hypoxanthine phosphoribosyltransferase: hpt (L1857_35000).
* dGMP => Deoxyguanosine. dGMP + H2O <=> Deoxyguanosine + Orthophosphate (R01968, EC 3.1.3.5). Catalysed by 5'-nucleotidase: L1857_01570; 5'-nucleotidase: L1857_33975.
* Guanine => GMP. GMP + Diphosphate <=> Guanine + 5-Phospho-alpha-D-ribose 1-diphosphate (R01229, EC 2.4.2.8). Catalysed by hypoxanthine phosphoribosyltransferase: hpt.
* dGMP <=> dGDP. ATP + dGMP <=> ADP + dGDP (R02090, EC 2.7.4.8). Catalysed by guanylate kinase: gmk.
* Uracil => UMP. UMP + Diphosphate <=> Uracil + 5-Phospho-alpha-D-ribose 1-diphosphate (R00966, EC 2.4.2.9). Catalysed by uracil phosphoribosyltransferase: upp (L1857_06735); pyrimidine operon attenuation protein / uracil phosphoribosyltransferase: pyrR (L1857_23610).
* UMP => Uridine. UMP + H2O <=> Uridine + Orthophosphate (R00963, EC 3.1.3.5). Catalysed by 5'-nucleotidase: L1857_01570; 5'-nucleotidase: L1857_33975.
* CMP => Cytidine. CMP + H2O <=> Cytidine + Orthophosphate (R00511, EC 3.1.3.5). Catalysed by 5'-nucleotidase: L1857_01570; 5'-nucleotidase: L1857_33975.
* CMP <=> CDP. ATP + CMP <=> ADP + CDP (R00512, EC 2.7.4.25). Catalysed by CMP/dCMP kinase: cmk (L1857_16350).
* dUMP => Deoxyuridine. dUMP + H2O <=> Deoxyuridine + Orthophosphate (R02102, EC 3.1.3.5). Catalysed by 5'-nucleotidase: L1857_01570; 5'-nucleotidase: L1857_33975.
* Deoxyuridine => dUMP. ATP + Deoxyuridine <=> ADP + dUMP (R02099, EC 2.7.1.21). Catalysed by thymidine kinase: L1857_20315.
* dCMP => Deoxycytidine. dCMP + H2O <=> Deoxycytidine + Orthophosphate (R01664, EC 3.1.3.5). Catalysed by 5'-nucleotidase: L1857_01570; 5'-nucleotidase: L1857_33975.
* dCMP <=> dCDP. ATP + dCMP <=> ADP + dCDP (R01665, EC 2.7.4.25). Catalysed by CMP/dCMP kinase: cmk.
* dCTP => dUTP. dCTP + H2O <=> dUTP + Ammonia (R02325, EC 3.5.4.13). Catalysed by dCTP deaminase: dcd (L1857_00725).
* dTMP => Thymidine. dTMP + H2O <=> Thymidine + Orthophosphate (R01569, EC 3.1.3.5). Catalysed by 5'-nucleotidase: L1857_01570; 5'-nucleotidase: L1857_33975.
* Thymidine => dTMP. ATP + Thymidine <=> ADP + dTMP (R01567, EC 2.7.1.21). Catalysed by thymidine kinase: L1857_20315.
* Adenosine <=> Adenine. Adenosine + Orthophosphate <=> Adenine + alpha-D-Ribose 1-phosphate (R01561, EC 2.4.2.1). Catalysed by purine-nucleoside/S-methyl-5'-thioadenosine phosphorylase / adenosine deaminase: pgeF.
* Xanthine => Xanthosine 5'-phosphate. Xanthosine 5'-phosphate + Diphosphate <=> Xanthine + 5-Phospho-alpha-D-ribose 1-diphosphate (R02142, EC 2.4.2.8). Catalysed by hypoxanthine phosphoribosyltransferase: hpt.
* Xanthosine 5'-phosphate => Xanthosine. Xanthosine 5'-phosphate + H2O <=> Xanthosine + Orthophosphate (R02719, EC 3.1.3.5). Catalysed by 5'-nucleotidase: L1857_01570; 5'-nucleotidase: L1857_33975.
* XTP => Xanthosine 5'-phosphate. XTP + H2O <=> Xanthosine 5'-phosphate + Diphosphate (R02720, EC 3.6.1.66). Catalysed by XTP/dITP diphosphohydrolase: rdgB (L1857_09720).
* dIDP <=> dITP. ATP + dIDP <=> ADP + dITP (R03530, EC 2.7.4.6). Catalysed by nucleoside-diphosphate kinase: ndk.
* dITP => 2'-Deoxyinosine 5'-phosphate. dITP + H2O <=> 2'-Deoxyinosine 5'-phosphate + Diphosphate (R03531, EC 3.6.1.66). Catalysed by XTP/dITP diphosphohydrolase: rdgB.
* 2'-Deoxyinosine 5'-phosphate => Deoxyinosine. 2'-Deoxyinosine 5'-phosphate + H2O <=> Deoxyinosine + Orthophosphate (R12958, EC 3.1.3.5). Catalysed by 5'-nucleotidase: L1857_01570; 5'-nucleotidase: L1857_33975.
* IDP <=> ITP. ATP + IDP <=> ADP + ITP (R00722, EC 2.7.4.6). Catalysed by nucleoside-diphosphate kinase: ndk.
* dAMP <=> dADP. ATP + dAMP <=> ADP + dADP (R01547, EC 2.7.4.3). Catalysed by adenylate kinase: L1857_05910.
* dAMP => Deoxyadenosine. dAMP + H2O <=> Deoxyadenosine + Orthophosphate (R02088, EC 3.1.3.5). Catalysed by 5'-nucleotidase: L1857_01570; 5'-nucleotidase: L1857_33975.

The pathway described above: Nucleotide metabolism - Amycolatopsis thermalba
KEGG pathway athm01232
Class: Pathway map

Modules complete in this genome
* Adenine ribonucleotide biosynthesis, IMP => ADP,ATP (M00049)
* Pyrimidine ribonucleotide biosynthesis, UMP => UDP/UTP,CDP/CTP (M00052)
* Pyrimidine deoxyribonucleotide biosynthesis, UDP => dTTP (M00938)
